One subsystem of KBase model GCF_000612055.1, a genome-scale metabolic model of Trueperella pyogenes: 7 reactions and 9 genes.
The model file names no subsystems; reactions are grouped by the subsystem or pathway that their identifiers have in BiGG, VMH, KEGG or MetaCyc, so a group may be only a fragment of its pathway.

reaction | equation | compartment | EC | gene rule | PMID
dTTP:alpha-D-glucose-1-phosphate thymidylyltransferase | Glucose-1-phosphate + TTP <=> PPi + dTDPglucose | cytosol | 2.7.7.24 | CQ11_RS04950 | -
dTDPglucose 4,6-hydro-lyase | dTDPglucose => H2O + dTDP-4-oxo-6-deoxy-D-glucose | cytosol | 4.2.1.46 | CQ11_RS05070 | -
dTDP-4-dehydro-6-deoxy-D-glucose 3,5-epimerase | dTDP-4-oxo-6-deoxy-D-glucose <=> dTDP-4-oxo-L-rhamnose | cytosol | 5.1.3.13 | CQ11_RS02600 | -
dTDP-6-deoxy-L-mannose:NADP+ 4-oxidoreductase | NADP + dTDP-rhamnose <=> NADPH + H+ + dTDP-4-oxo-L-rhamnose | cytosol | 1.1.1.133 | CQ11_RS04955 | -
1D-myo-Inositol 3-phosphate phosphohydrolase | H2O + Inositol 3-phosphate => Phosphate + L-Inositol | cytosol | 3.1.3.25 | CQ11_RS04935 and CQ11_RS06745 | -
myo-Inositol:NAD+ 2-oxidoreductase | NAD + L-Inositol <=> NADH + H+ + 2-Inosose | cytosol | 1.1.1.18 | CQ11_RS06775 and CQ11_RS06765 | -
ATP:D-glucose 6-phosphotransferase | ATP + D-Glucose <=> ADP + H+ + D-glucose-6-phosphate | cytosol | 2.7.1.1, 2.7.1.2 | CQ11_RS08445 | -

Genes: CQ11_RS02600, CQ11_RS05070, CQ11_RS06775, CQ11_RS06765, CQ11_RS04950, CQ11_RS04935, CQ11_RS06745, CQ11_RS08445, CQ11_RS04955

Subsystem: Streptomycin biosynthesis